Ascorbate and aldarate metabolism in Escherichia coli O104 H4 str 2009EL 2071
Subsystem of AGORA2 Escherichia coli O104 H4 str 2009EL 2071, a genome-scale metabolic model of Escherichia coli O104 H4 str 2009EL 2071, version 2.01. It holds 8 reactions and 8 genes.

1. 2-Dehydro-3-deoxy-L-arabinonate hydro-lyase (2DDPENTHL), EC 4.2.1.43
   2-Dehydro-3-deoxy-L-pentonate => 2,5-Dioxopentanoate + H2O  (cytosol)
   Genes: WP_000048190.1 or O3O_RS09485

2. L-ascorbate 6-phosphate lactonase (ASCBPL), EC 3.1.1.-
   L-ascorbate-6-phosphate + H2O => 3-keto-L-gulonate-6-phosphate + H+  (cytosol)
   Genes: O3O_RS23935

3. galactarate dehydratase (GALCTD), EC 4.2.1.42
   D-Galactarate => 5-Dehydro-4-deoxy-D-glucarate + H2O  (cytosol)
   Genes: O3O_RS03390

4. 5-dehydro-4-deoxyglucarate aldolase (GLCRAL), EC 4.1.2.20
   5-Dehydro-4-deoxy-D-glucarate => 2-Hydroxy-3-oxopropanoate + Pyruvate  (cytosol)
   Genes: O3O_RS03400

5. 2-dehydro-3-deoxyglucarate aldolase (EC 4.1.2.20) (2DH3DGLCA)
   2-Hydroxy-3-oxopropanoate + Pyruvate <=> 2-Dehydro-3-deoxy-D-glucarate  (cytosol)
   Genes: O3O_RS03400

6. glucarate dehydratase (GLCRD), EC 4.2.1.40
   D-glucarate(2-) => 5-Dehydro-4-deoxy-D-glucarate + H2O  (cytosol)
   Genes: O3O_RS05710 or WP_000098237.1

7. D-glucarate hydro-lyase (GLCRHL), EC 4.2.1.40
   D-glucarate(2-) => 2-Dehydro-3-deoxy-D-glucarate + H2O  (cytosol)
   Genes: WP_000098237.1 or O3O_RS05710

8. L-Gulono-1,4-lactone lactonohydrolase (LGCN14LACH)
   L-gulono-1,4-lactone + H2O <=> L-gulonate + H+  (cytosol)
   Genes: WP_000635545.1